One subsystem of KBase model GCF_000184435.1, a genome-scale metabolic model of Mycolicibacterium gilvum Spyr1: 17 reactions and 43 genes.
The model file names no subsystems; reactions are grouped by the subsystem or pathway that their identifiers have in BiGG, VMH, KEGG or MetaCyc, so a group may be only a fragment of its pathway.

reaction | equation | compartment | EC | gene rule | PMID
(S)-3-Hydroxyhexadecanoyl-CoA:NAD+ oxidoreductase | NAD + (S)-3-Hydroxyhexadecanoyl-CoA <=> NADH + H+ + 3-Oxopalmitoyl-CoA | cytosol | 1.1.1.211, 1.1.1.35 | MSPYR1_RS03300 and MSPYR1_RS05240 | -
myristoyl-CoA:acetylCoA C-myristoyltransferase | Acetyl-CoA + Myristoyl-CoA <=> CoA + 3-Oxopalmitoyl-CoA | cytosol | 2.3.1.155, 2.3.1.16 | MSPYR1_RS05235 or (MSPYR1_RS08690 and MSPYR1_RS18240 and MSPYR1_RS01675 and MSPYR1_RS07180 and MSPYR1_RS05825 and MSPYR1_RS15380 and MSPYR1_RS09180 and MSPYR1_RS07105 and MSPYR1_RS07570 and MSPYR1_RS23000 and MSPYR1_RS18300 and MSPYR1_RS09380) | -
Hexanoyl-CoA:acetyl-CoA C-acyltransferase | Acetyl-CoA + Hexanoyl-CoA <=> CoA + 3-Oxooctanoyl-CoA | cytosol | 2.3.1.16 | MSPYR1_RS05235 or (MSPYR1_RS08690 and MSPYR1_RS18240 and MSPYR1_RS01675 and MSPYR1_RS07180 and MSPYR1_RS05825 and MSPYR1_RS15380 and MSPYR1_RS09180 and MSPYR1_RS07105 and MSPYR1_RS07570 and MSPYR1_RS23000 and MSPYR1_RS18300 and MSPYR1_RS09380) | -
(S)-Hydroxyoctanoyl-CoA:NAD+ oxidoreductase | NAD + (S)-Hydroxyoctanoyl-CoA <=> NADH + H+ + 3-Oxooctanoyl-CoA | cytosol | 1.1.1.211, 1.1.1.35 | MSPYR1_RS03300 and MSPYR1_RS05240 | -
(S)-Hydroxydecanoyl-CoA hydro-lyase | (S)-Hydroxydecanoyl-CoA <=> H2O + (2E)-Decenoyl-CoA | cytosol | 4.2.1.17, 4.2.1.74 | MSPYR1_RS18215 and MSPYR1_RS04630 and MSPYR1_RS19195 and MSPYR1_RS17805 and MSPYR1_RS05565 and MSPYR1_RS11055 and MSPYR1_RS09175 and MSPYR1_RS18245 and MSPYR1_RS22130 and MSPYR1_RS18265 and MSPYR1_RS07615 and MSPYR1_RS21180 and MSPYR1_RS16630 and MSPYR1_RS24525 and MSPYR1_RS09120 and MSPYR1_RS22340 and MSPYR1_RS09755 and MSPYR1_RS08960 and MSPYR1_RS18230 and MSPYR1_RS04505 and MSPYR1_RS07575 and MSPYR1_RS13055 and MSPYR1_RS18260 | -
(S)-3-Hydroxydodecanoyl-CoA hydro-lyase | (S)-3-Hydroxydodecanoyl-CoA <=> H2O + (2E)-Dodecenoyl-CoA | cytosol | 4.2.1.17, 4.2.1.74 | MSPYR1_RS18215 and MSPYR1_RS04630 and MSPYR1_RS19195 and MSPYR1_RS17805 and MSPYR1_RS05565 and MSPYR1_RS11055 and MSPYR1_RS09175 and MSPYR1_RS18245 and MSPYR1_RS22130 and MSPYR1_RS18265 and MSPYR1_RS07615 and MSPYR1_RS21180 and MSPYR1_RS16630 and MSPYR1_RS24525 and MSPYR1_RS09120 and MSPYR1_RS22340 and MSPYR1_RS09755 and MSPYR1_RS08960 and MSPYR1_RS18230 and MSPYR1_RS04505 and MSPYR1_RS07575 and MSPYR1_RS13055 and MSPYR1_RS18260 | -
(S)-3-Hydroxytetradecanoyl-CoA:NAD+ oxidoreductase | NAD + (S)-3-Hydroxytetradecanoyl-CoA <=> NADH + H+ + 3-Oxotetradecanoyl-CoA | cytosol | 1.1.1.211, 1.1.1.35 | MSPYR1_RS03300 and MSPYR1_RS05240 | -
Lauroyl-CoA:acetyl-CoA C-acyltransferase | Acetyl-CoA + Lauroyl-CoA <=> CoA + 3-Oxotetradecanoyl-CoA | cytosol | 2.3.1.16 | MSPYR1_RS05235 or (MSPYR1_RS08690 and MSPYR1_RS18240 and MSPYR1_RS01675 and MSPYR1_RS07180 and MSPYR1_RS05825 and MSPYR1_RS15380 and MSPYR1_RS09180 and MSPYR1_RS07105 and MSPYR1_RS07570 and MSPYR1_RS23000 and MSPYR1_RS18300 and MSPYR1_RS09380) | -
(S)-3-Hydroxyhexadecanoyl-CoA hydro-lyase | (S)-3-Hydroxyhexadecanoyl-CoA <=> H2O + (2E)-Hexadecenoyl-CoA | cytosol | 4.2.1.17, 4.2.1.74 | MSPYR1_RS18215 and MSPYR1_RS04630 and MSPYR1_RS19195 and MSPYR1_RS17805 and MSPYR1_RS05565 and MSPYR1_RS11055 and MSPYR1_RS09175 and MSPYR1_RS18245 and MSPYR1_RS22130 and MSPYR1_RS18265 and MSPYR1_RS07615 and MSPYR1_RS21180 and MSPYR1_RS16630 and MSPYR1_RS24525 and MSPYR1_RS09120 and MSPYR1_RS22340 and MSPYR1_RS09755 and MSPYR1_RS08960 and MSPYR1_RS18230 and MSPYR1_RS04505 and MSPYR1_RS07575 and MSPYR1_RS13055 and MSPYR1_RS18260 | -
(S)-Hydroxydecanoyl-CoA:NAD+ oxidoreductase | NAD + (S)-Hydroxydecanoyl-CoA <=> NADH + H+ + 3-Oxodecanoyl-CoA | cytosol | 1.1.1.211, 1.1.1.35 | MSPYR1_RS03300 and MSPYR1_RS05240 | -
Octanoyl-CoA:acetyl-CoA C-acyltransferase | Acetyl-CoA + Octanoyl-CoA <=> CoA + 3-Oxodecanoyl-CoA | cytosol | 2.3.1.16 | MSPYR1_RS05235 or (MSPYR1_RS08690 and MSPYR1_RS18240 and MSPYR1_RS01675 and MSPYR1_RS07180 and MSPYR1_RS05825 and MSPYR1_RS15380 and MSPYR1_RS09180 and MSPYR1_RS07105 and MSPYR1_RS07570 and MSPYR1_RS23000 and MSPYR1_RS18300 and MSPYR1_RS09380) | -
(S)-Hydroxyoctanoyl-CoA hydro-lyase | (S)-Hydroxyoctanoyl-CoA <=> H2O + (2E)-Octenoyl-CoA | cytosol | 4.2.1.17, 4.2.1.74 | MSPYR1_RS18215 and MSPYR1_RS04630 and MSPYR1_RS19195 and MSPYR1_RS17805 and MSPYR1_RS05565 and MSPYR1_RS11055 and MSPYR1_RS09175 and MSPYR1_RS18245 and MSPYR1_RS22130 and MSPYR1_RS18265 and MSPYR1_RS07615 and MSPYR1_RS21180 and MSPYR1_RS16630 and MSPYR1_RS24525 and MSPYR1_RS09120 and MSPYR1_RS22340 and MSPYR1_RS09755 and MSPYR1_RS08960 and MSPYR1_RS18230 and MSPYR1_RS04505 and MSPYR1_RS07575 and MSPYR1_RS13055 and MSPYR1_RS18260 | -
Decanoyl-CoA:acetyl-CoA C-acyltransferase | Acetyl-CoA + Decanoyl-CoA <=> CoA + 3-Oxododecanoyl-CoA | cytosol | 2.3.1.16 | MSPYR1_RS05235 or (MSPYR1_RS08690 and MSPYR1_RS18240 and MSPYR1_RS01675 and MSPYR1_RS07180 and MSPYR1_RS05825 and MSPYR1_RS15380 and MSPYR1_RS09180 and MSPYR1_RS07105 and MSPYR1_RS07570 and MSPYR1_RS23000 and MSPYR1_RS18300 and MSPYR1_RS09380) | -
(S)-3-Hydroxydodecanoyl-CoA:NAD+ oxidoreductase | NAD + (S)-3-Hydroxydodecanoyl-CoA <=> NADH + H+ + 3-Oxododecanoyl-CoA | cytosol | 1.1.1.211, 1.1.1.35 | MSPYR1_RS03300 and MSPYR1_RS05240 | -
(S)-Hydroxyhexanoyl-CoA:NAD+ oxidoreductase | NAD + (S)-Hydroxyhexanoyl-CoA <=> NADH + H+ + 3-Oxohexanoyl-CoA | cytosol | 1.1.1.211, 1.1.1.35 | MSPYR1_RS03300 and MSPYR1_RS05240 | -
butanoyl-CoA:acetyl-CoA C-butanoyltransferase | Acetyl-CoA + Butyryl-CoA <=> CoA + 3-Oxohexanoyl-CoA | cytosol | 2.3.1.16, 2.3.1.9 | MSPYR1_RS05235 or (MSPYR1_RS08690 and MSPYR1_RS18240 and MSPYR1_RS01675 and MSPYR1_RS07180 and MSPYR1_RS05825 and MSPYR1_RS15380 and MSPYR1_RS09180 and MSPYR1_RS07105 and MSPYR1_RS07570 and MSPYR1_RS23000 and MSPYR1_RS18300 and MSPYR1_RS09380) or (MSPYR1_RS08690 and MSPYR1_RS23725 and MSPYR1_RS18240 and MSPYR1_RS01675 and MSPYR1_RS06205 and MSPYR1_RS07180 and MSPYR1_RS04475 and MSPYR1_RS15380 and MSPYR1_RS09180 and MSPYR1_RS07570 and MSPYR1_RS23000 and MSPYR1_RS18300 and MSPYR1_RS13140 and MSPYR1_RS09490) | -
(S)-3-Hydroxytetradecanoyl-CoA hydro-lyase | (S)-3-Hydroxytetradecanoyl-CoA <=> H2O + (2E)-Tetradecenoyl-CoA | cytosol | 4.2.1.17, 4.2.1.74 | MSPYR1_RS18215 and MSPYR1_RS04630 and MSPYR1_RS19195 and MSPYR1_RS17805 and MSPYR1_RS05565 and MSPYR1_RS11055 and MSPYR1_RS09175 and MSPYR1_RS18245 and MSPYR1_RS22130 and MSPYR1_RS18265 and MSPYR1_RS07615 and MSPYR1_RS21180 and MSPYR1_RS16630 and MSPYR1_RS24525 and MSPYR1_RS09120 and MSPYR1_RS22340 and MSPYR1_RS09755 and MSPYR1_RS08960 and MSPYR1_RS18230 and MSPYR1_RS04505 and MSPYR1_RS07575 and MSPYR1_RS13055 and MSPYR1_RS18260 | -

Subsystem: Fatty acid elongation